Vitamins and Cofactor Biosynthesis in an organism or community that the file does not name
Subsystem of SRR9222338.asm1 (Gibbons-Lab/2021_microbiome_course_data), a genome-scale metabolic model of an organism or community that the file does not name. It holds 7 reactions and 4 genes.
The model file names no subsystems; reactions are grouped by the subsystem or pathway that their identifiers have in BiGG, VMH, KEGG or MetaCyc, so a group may be only a fragment of its pathway.

- Adenosyl-cobyric acid + 1-Aminopropan-2-ol + ATP → Adenosyl cobinamide + ADP + H+ + Phosphate in the cytosol. Adenosylcobinamide-phosphate synthase (EC 6.3.1.10), encoded by k79_102_34.
- Adenosyl-cobyric acid + D-1-Aminopropan-2-ol O-phosphate + ATP → Adenosyl cobinamide phosphate + ADP + H+ + Phosphate in the cytosol. Adenosylcobinamide-phosphate synthase (EC 6.3.1.10), encoded by k79_102_34.
- 4-Amino-5-hydroxymethyl-2-methylpyrimidine + CTP → 4-Amino-2-methyl-5-phosphomethylpyrimidine + CDP + H+ in the cytosol. Hydroxymethylpyrimidine kinase (CTP), encoded by k79_111_41.
- 4-Amino-5-hydroxymethyl-2-methylpyrimidine + UTP → 4-Amino-2-methyl-5-phosphomethylpyrimidine + H+ + UDP in the cytosol. Hydroxymethylpyrimidine kinase (UTP), encoded by k79_111_41.
- 4-Amino-5-hydroxymethyl-2-methylpyrimidine + GTP → 4-Amino-2-methyl-5-phosphomethylpyrimidine + GDP + H+ in the cytosol. Hydroxymethylpyrimidine kinase (GTP), encoded by k79_111_41.
- FADH2 + H+ + 5,10-Methylenetetrahydrofolate → 5-Methyltetrahydrofolate + FAD in the cytosol. 5,10-methylenetetrahydrofolate reductase (FADH2) (EC 1.7.99.5), encoded by k79_230_18.
- D-4'-Phosphopantothenate + CTP + L-Cysteine → N-((R)-4-Phosphopantothenoyl)-L-cysteine + CDP + H+ + Phosphate in the cytosol. Phosphopantothenate-cysteine ligase (EC 6.3.2.5), encoded by k79_3465_48.

Genes: k79_102_34, k79_111_41, k79_230_18, k79_3465_48